thiazole component of thiamine diphosphate biosynthesis I in an organism or community that the file does not name
Subsystem of Mada106 (Talon-Jost/SynCom), a genome-scale metabolic model of an organism or community that the file does not name. It holds 3 reactions and 4 genes.

1. 1-Deoxy-D-xylulose-5-phosphate pyruvate-lyase (carboxylating), EC 2.2.1.7, 4.1.3.37
   H+ + Pyruvate + Glyceraldehyde3-phosphate => CO2 + 1-deoxy-D-xylulose5-phosphate  (cytosol)
   Genes: gnl_DSMZ_unitig_0_quiver_consensus_1396634_1398481

2. RXN-9787, EC 2.8.1.7
   L-Cysteine + a [ThiI sulfur-carrier protein]-L-cysteine => L-Alanine + a ThiI persulfide  (cytosol)
   Genes: gnl_DSMZ_unitig_0_quiver_consensus_1447580_1446543 or gnl_DSMZ_unitig_0_quiver_consensus_1664329_1663109 or gnl_DSMZ_unitig_0_quiver_consensus_900881_901957

3. RXN-9788, EC 2.8.1.7
   2 Reducedferredoxin + a ThiI persulfide + Adenylated-ThiS-Proteins => AMP + 2 Oxidizedferredoxin + a [ThiI sulfur-carrier protein]-L-cysteine + C-terminal Gly-NH-CH(2)-C(O)SH residue  (cytosol)
   Genes: gnl_DSMZ_unitig_0_quiver_consensus_1447580_1446543 or gnl_DSMZ_unitig_0_quiver_consensus_1664329_1663109 or gnl_DSMZ_unitig_0_quiver_consensus_900881_901957